One subsystem of 1196177.3 (emmamglass/PATHGENN), a genome-scale metabolic model of Listeria monocytogenes serotype 1/2a str. 95-0093: 3 reactions and 1 gene.
The model file names no subsystems; reactions are grouped by the subsystem or pathway that their identifiers have in BiGG, VMH, KEGG or MetaCyc, so a group may be only a fragment of its pathway.
Identifiers like bbro:BAU06_06350 are KEGG genes, often of other species, which seem to stand in for this genome's matching genes.

reaction | equation | compartment | EC | gene rule | PMID
rxn07804 | Trinitrotoluene + 2 NADPH + 2 H+ ⇌ 4-Hydroxylamino-2,6-dinitrotoluene + H2O + 2 NADP | cytosol | 1.-.-.- | bbro:BAU06_06350 | -
rxn07807 | 2 NADH + 2 H+ + Trinitrotoluene ⇌ H2O + 2 NAD + 4-Hydroxylamino-2,6-dinitrotoluene | cytosol | 1.-.-.- | bbro:BAU06_06350 | -
rxn07832 | 2 NADH + 2 H+ + Trinitrotoluene ⇌ 2-Hydroxylamino-4,6-dinitrotoluene + H2O + 2 NAD | cytosol | 1.-.-.- | bbro:BAU06_06350 | -

Subsystem: Nitrotoluene degradation